KBase model GCF_000265365.1: One carbon pool by folate
Organism: Alistipes finegoldii DSM 17242
8 reactions and 4 genes.
The model file names no subsystems; reactions are grouped by the subsystem or pathway that their identifiers have in BiGG, VMH, KEGG or MetaCyc, so a group may be only a fragment of its pathway.

1. 5-methyltetrahydrofolate:NADP+ oxidoreductase, EC 1.5.1.20
   NADP + 5-Methyltetrahydrofolate <-> NADPH + H+ + 5-10-Methylenetetrahydrofolate  (cytosol)
   Genes: ALFI_RS02075

2. 5,10-methylenetetrahydrofolate:NADP+ oxidoreductase, EC 1.5.1.5
   NADP + 5-10-Methylenetetrahydrofolate <-> NADPH + 5-10-Methenyltetrahydrofolate  (cytosol)
   Genes: ALFI_RS11410

3. 5,10-Methenyltetrahydrofolate 5-hydrolase(decyclizing), EC 3.5.4.9
   H2O + 5-10-Methenyltetrahydrofolate <-> H+ + 10-Formyltetrahydrofolate  (cytosol)
   Genes: ALFI_RS11410

4. Formate:tetrahydrofolate ligase (ADP-forming), EC 6.3.4.3
   ADP + Phosphate + 10-Formyltetrahydrofolate -> ATP + Formate + Tetrahydrofolate  (cytosol)

5. 5,6,7,8-Tetrahydrofolate:NADP+ oxidoreductase, EC 1.5.1.3
   NADP + Tetrahydrofolate <-> NADPH + H+ + Dihydrofolate  (cytosol)
   Genes: ALFI_RS10250

6. Dihydrofolate:NADP+ oxidoreductase, EC 1.5.1.3
   NADP + Dihydrofolate <-> NADPH + H+ + Folate  (cytosol)
   Genes: ALFI_RS10250

7. 5-methyltetrahydrofolate:NAD+ oxidoreductase, EC 1.5.1.20
   NAD + 5-Methyltetrahydrofolate <-> NADH + H+ + 5-10-Methylenetetrahydrofolate  (cytosol)
   Genes: ALFI_RS02075

8. 5-Formyltetrahydrofolate cyclo-ligase (ADP-forming), EC 6.3.3.2
   ATP + 5-Formyltetrahydrofolate -> ADP + Phosphate + 5-10-Methenyltetrahydrofolate  (cytosol)
   Genes: ALFI_RS10945

Genes: ALFI_RS02075, ALFI_RS11410, ALFI_RS10945, ALFI_RS10250